One subsystem of Path2Models BMID000000142473, a genome-scale metabolic model of Amycolatopsis mediterranei S699: 1 reaction and 3 genes.
The model assigns no subsystems; reactions are grouped by the KEGG pathway of their KEGG reaction, so a group may be only a fragment of its pathway. Arrows are two-way because the pipeline did not curate directions.

1. R05440, EC 1.14.12.-
   H(+) + NADH(2-) + ethylbenzene + dioxygen <=> cis-1,2-dihydro-3-ethylcatechol + NAD(+)  (intracellular)
   Genes: AMES_4329 or AMES_7450 or AMES_7875

Subsystem: Ethylbenzene degradation